One subsystem of Gut microbiome atlas model msp_1187, a genome-scale metabolic model of [Firmicutes] bacterium CIM:MAG 721 / [Bacillus] sp. CAG:988 (metagenomic species pangenome msp_1187): 3 reactions.
The model file names no subsystems; reactions are grouped by the subsystem or pathway that their identifiers have in BiGG, VMH, KEGG or MetaCyc, so a group may be only a fragment of its pathway.

1. rxn07804, EC 1.-.-.-
   2 NADPH + 2 H+ + Trinitrotoluene => H2O + 2 NADP + 4-Hydroxylamino-2,6-dinitrotoluene  (cytosol)

2. rxn07807, EC 1.-.-.-
   2 NADH + 2 H+ + Trinitrotoluene => H2O + 2 NAD + 4-Hydroxylamino-2,6-dinitrotoluene  (cytosol)

3. rxn07832, EC 1.-.-.-
   2 NADH + 2 H+ + Trinitrotoluene <=> H2O + 2 NAD + 2-Hydroxylamino-4,6-dinitrotoluene  (cytosol)

Subsystem: Nitrotoluene degradation